One subsystem of AGORA2 Escherichia coli DEC7C, a genome-scale metabolic model of Escherichia coli DEC7C, version 2.01: 32 reactions and 39 genes.

- 2 isobutyryl-CoA(4-) + O2 → 2 2-Methylprop-2-enoyl-CoA + 2 H2O in the cytosol. acyl-CoA dehydrogenase (Isobutiryl-CoA) (EC 1.3.8.1), encoded by ECDEC7C_RS22340.
- L-leucine ⇌ (3R)-beta-Leucine in the cytosol. (2S)-alpha-Leucine 2,3-aminomutase, encoded by ECDEC7C_RS11825.
- (R)-2,3-Dihydroxy-3-methylbutanoate → 3-methyl-2-oxobutanoate + H2O in the cytosol. dihydroxy-acid dehydratase (2,3-dihydroxy-3-methylbutanoate) (EC 4.2.1.9), encoded by 868167.3.4356.peg.
- 3-Carboxy-3-hydroxy-4-methylpentanoate + CoA + H+ ⇌ 3-methyl-2-oxobutanoate + Acetyl-CoA + H2O in the cytosol. 3-methyl-2-oxobutanoate synthase (EC 2.3.3.13, 4.1.3.12), encoded by 868167.3.188.peg.
- 2-Oxoglutarate + L-valine ⇌ 3-methyl-2-oxobutanoate + L-glutamate in the cytosol. Valine Transaminase (EC 2.6.1.42, 2.6.1.6), encoded by 868167.3.4355_18.peg.
- Pyruvate + L-valine ⇌ 3-methyl-2-oxobutanoate + L-alanine in the cytosol. Valine-pyruvate aminotransferase, reversible (EC 2.6.1.66), encoded by 868167.3.4054.peg.
- 2-Oxoglutarate + L-isoleucine ⇌ 3-methyl-2-oxopentanoate + L-glutamate in the cytosol. Isoleucine Transaminase (EC 2.6.1.42), encoded by 868167.3.4355_18.peg.
- 3-methyl-2-oxopentanoate + CoA + NAD+ → 2-methylbutanoyl-CoA(4-) + CO2 + NADH in the cytosol. 2-oxoisovalerate dehydrogenase (acylating; 3-methyl-2-oxopentanoate) (EC 1.2.1.25), no gene assigned.
- 2 2-methylbutanoyl-CoA(4-) + O2 → 2 2-methylcrotonoyl-CoA(4-) + 2 H2O in the cytosol. (S)-2-methylbutanoyl-CoA:oxygen 2,3-oxidoreductase (EC 1.3.8.1), encoded by ECDEC7C_RS22340.
- 2-Oxoglutarate + L-leucine ⇌ 4-methyl-2-oxopentanoate + L-glutamate in the cytosol. Leucine Transaminase (EC 2.6.1.42, 2.6.1.6, 2.6.1.67), encoded by 868167.3.4355_18.peg.
- 4-methyl-2-oxopentanoate + CoA + NAD+ ⇌ CO2 + Isovaleryl-CoA + NADH in the cytosol. 2-oxoisovalerate dehydrogenase (acylating; 4-methyl-2-oxopentaoate) (EC 1.2.1.25), no gene assigned.
- 3-hydroxy-2-methylpropanoate + NAD+ → 2-methyl-3-oxopropanoate + H+ + NADH in the cytosol. 3 hydroxyisobutyrate dehydrogenase (EC 1.1.1.31), encoded by ECDEC7C_RS11465 or ECDEC7C_RS03595.
- D-erythro-3-Methylmalate + NAD+ → 2-Oxobutanoate + CO2 + NADH in the cytosol. (2R,3S)-3-methylmalate:NAD+ oxidoreductase, encoded by 868167.3.187.peg.
- 2-Oxobutanoate + Hydroxy ethyl Thiamin diphosphate ⇌ (S)-2-Aceto-2-hydroxybutanoate + Thiamine diphosphate in the cytosol. (S)-2-Aceto-2-hydroxybutanoate pyruvate-lyase (carboxylating) (EC 2.2.1.6), encoded by 868167.3.192_6.peg or 868167.3.193_7.peg or 868167.3.4255_7.peg or 868167.3.4256_6.peg or 868167.3.4353_6.peg or 868167.3.4354_7.peg.
- (S)-2-Aceto-2-hydroxybutanoate ⇌ (R)-3-Hydroxy-3-methyl-2-oxopentanoate in the cytosol. (S)-2-Aceto-2-hydroxybutanoate isomerase (EC 1.1.1.86, 5.4.99.3), encoded by (WP_000024951.1 or ECDEC7C_RS03940) or (WP_000024951.1 or ECDEC7C_RS03940).
- (R)-2,3-Dihydroxy-3-methylpentanoate + NADP+ ⇌ (R)-3-Hydroxy-3-methyl-2-oxopentanoate + H+ + NADPH in the cytosol. (R)-2,3-Dihydroxy-3-methylpentanoate:NADP+ oxidoreductase (EC 1.1.1.86), encoded by (ECDEC7C_RS03940 or WP_000024951.1) or (ECDEC7C_RS03940 or WP_000024951.1).
- (S)-2-Aceto-2-hydroxybutanoate + H+ + NADPH ⇌ (R)-2,3-Dihydroxy-3-methylpentanoate + NADP+ in the cytosol. ketol-acid reductoisomerase (2-Acetolactate) (EC 1.1.1.86), encoded by 868167.3.4359.peg.
- (R)-2,3-Dihydroxy-3-methylpentanoate → 3-methyl-2-oxopentanoate + H2O in the cytosol. Dihydroxy-acid dehydratase (2,3-dihydroxy-3-methylpentanoate) (EC 4.2.1.9), encoded by 868167.3.4356.peg.
- H+ + Pyruvate + Thiamine diphosphate → CO2 + Hydroxy ethyl Thiamin diphosphate in the cytosol. pyruvatethiamin diphosphate acetaldehydetransferase (EC 2.2.1.6), encoded by ((ECDEC7C_RS04460 or ECDEC7C_RS03970 or ECDEC7C_RS23090) and (WP_001252744.1 or ECDEC7C_RS0126450 or ECDEC7C_RS23085 or ECDEC7C_RS04465 or ECDEC7C_RS03965)) or (ECDEC7C_RS22920 or WP_000003820.1) or (WP_000168480.1 or WP_001387298.1).
- (S)-2-Acetolactate + Thiamine diphosphate ⇌ Hydroxy ethyl Thiamin diphosphate + Pyruvate in the cytosol. 2-Acetolactate pyruvate-lyase (carboxylating) (EC 2.2.1.6), encoded by 868167.3.192_6.peg or 868167.3.193_7.peg or 868167.3.4255_7.peg or 868167.3.4256_6.peg or 868167.3.4353_6.peg or 868167.3.4354_7.peg.
- H+ + 2 Pyruvate → (S)-2-Acetolactate + CO2 in the cytosol. acetolactate synthase (EC 2.2.1.6), encoded by WP_001387298.1 or WP_000168480.1.
- (S)-2-Acetolactate ⇌ 2-Oxo-3-hydroxyisovalerate in the cytosol. (S)-2-Acetolactate isomerase (EC 5.4.99.3, 1.1.1.86), encoded by 868167.3.4359.peg.
- (R)-2,3-Dihydroxy-3-methylbutanoate + NADP+ ⇌ 2-Oxo-3-hydroxyisovalerate + H+ + NADPH in the cytosol. ketol-acid reductoisomerase (2,3-dihydroxy-3-methylbutanoate) (EC 1.1.1.86), encoded by 868167.3.4359.peg.
- (R)-2,3-Dihydroxy-3-methylbutanoate + NADP+ ⇌ (S)-2-Acetolactate + H+ + NADPH in the cytosol. ketol-acid reductoisomerase (2,3-dihydroxy-3-methylbutanoate) (EC 1.1.1.86), encoded by 868167.3.4359.peg.
- S-Acetyldihydrolipoamide + Thiamine diphosphate → Hydroxy ethyl Thiamin diphosphate + lipoamide in the cytosol. Lipoamide synthase (EC 1.2.4.1), encoded by ECDEC7C_RS22920 or WP_000003820.1.
- 3-Carboxy-2-hydroxy-4-methylpentanoate + NAD+ ⇌ 3-Carboxy-4-methyl-2-oxopentanoate + H+ + NADH in the cytosol. 3-isopropylmalate dehydrogenase (EC 1.1.1.85), encoded by 868167.3.187.peg.
- 3-Carboxy-4-methyl-2-oxopentanoate + H+ → 4-methyl-2-oxopentanoate + CO2 in the cytosol. 2-Oxo-4-methyl-3-carboxypentanoate decarboxylation (EC 1.1.1.85), no gene assigned.
- 3-Carboxy-2-hydroxy-4-methylpentanoate ⇌ 2-Isopropylmaleate + H2O in the cytosol. 3-isopropylmalate dehydratase (EC 4.2.1.33), encoded by 868167.3.185_16.peg or 868167.3.186_15.peg.
- 2-Isopropylmaleate + H2O ⇌ 3-Carboxy-3-hydroxy-4-methylpentanoate in the cytosol. 2-isopropylmalate hydratase (EC 4.2.1.33), encoded by 868167.3.185_16.peg or 868167.3.186_15.peg.
- 2-methylacetoacetyl-CoA(4-) + CoA → Acetyl-CoA + Propanoyl-CoA in the cytosol. 2-Methylacetyl-CoA thiolase (EC 2.3.1.16), encoded by ECDEC7C_RS12020 or ECDEC7C_RS03600 or ECDEC7C_RS11460 or WP_000438729.1 or WP_000531954.1.
- H+ + (S)-methylmalonyl-CoA(5-) → CO2 + Propanoyl-CoA in the cytosol. Methylmalonyl Coenzyme A Decarboxylase (EC 4.1.1.9), encoded by WP_000122080.1 or ECDEC7C_RS08645.
- L-erythro-3-Methylmalyl-CoA ⇌ H2O + H+ + Mesaconyl-CoA in the cytosol. (2R,3S)-2-methylmalyl-CoA hydro-lyase (2-methylfumaryl-CoA-forming), encoded by ECDEC7C_RS03595 or ECDEC7C_RS11465.

Subsystem: Valine, leucine, and isoleucine metabolism